One subsystem of SRR9220450.asm1 (Gibbons-Lab/2021_microbiome_course_data), a genome-scale metabolic model of an organism or community that the file does not name: 3 reactions and 5 genes.
The model file names no subsystems; reactions are grouped by the subsystem or pathway that their identifiers have in BiGG, VMH, KEGG or MetaCyc, so a group may be only a fragment of its pathway.

reaction | equation | compartment | EC | gene rule | PMID
Dihydrofolate reductase (NAD+) | 7,8-Dihydrofolate + H+ + NADH → NAD+ + 5,6,7,8-Tetrahydrofolate | cytosol | 1.5.1.3 | k141_118_344 or k141_98_149 | -
Glycine cleavage complex | S Aminomethyldihydrolipoylprotein CH6NS2X + 5,6,7,8-Tetrahydrofolate → Dihydrolipolprotein H2S2X + 5,10-Methylenetetrahydrofolate + Ammonium | cytosol | 2.1.2.10 | k141_118_251 or (k141_118_251 and k141_118_252) | -
FGFT_1 | N1-(5-Phospho-D-ribosyl)glycinamide + H2O + 5,10-Methenyltetrahydrofolate → N2-Formyl-N1-(5-phospho-D-ribosyl)glycinamide + 2 H+ + 5,6,7,8-Tetrahydrofolate | cytosol | - | k141_124_234 | -

Genes: k141_118_344, k141_98_149, k141_124_234, k141_118_251, k141_118_252

Subsystem: One carbon pool by folate